Fatty acid elongation (odd-chain) in Homo sapiens
Subsystem of ecModel_batch (SysBioChalmers/EnzymeConstrained_humanModels), a genome-scale metabolic model of Homo sapiens. It holds 52 reactions and 15 genes.

1. (arm)
   H+ + heptadecanoyl-CoA + malonyl-CoA -> pmet_HMR_2259  (cytosol)
   Genes: ELOVL5 or ELOVL1 or ELOVL4 or ELOVL3 or ELOVL7 or ELOVL6 or ELOVL2

2. (No1)
   0.00010288 prot_Q9NYP7 [extracellular] + pmet_HMR_2259 [cytosol] -> 3-oxononadecanoyl-CoA [cytosol] + CO2 [cytosol] + CoA [cytosol]
   Genes: ELOVL5

3. (No1)
   3-oxononadecanoyl-CoA [cytosol] + H+ [cytosol] + NADPH [cytosol] + 4.7893e-05 prot_Q53GQ0 [extracellular] -> 3-hydroxynonadecanoyl-CoA [cytosol] + NADP+ [cytosol]
   Genes: HSD17B12

4. (arm)
   3-hydroxynonadecanoyl-CoA -> pmet_HMR_2261  (cytosol)
   Genes: HACD3 or HIGD2A or HACD1 or HACD4 or HACD2

5. (No1)
   6.6138e-11 prot_Q9P035 [extracellular] + pmet_HMR_2261 [cytosol] -> (2E)-nonadecenoyl-CoA [cytosol] + H2O [cytosol]
   Genes: HACD3

6. (arm)
   (2E)-nonadecenoyl-CoA + H+ + NADPH -> pmet_HMR_2262  (cytosol)
   Genes: TECR or TECRL

7. (No1)
   0.0016244 prot_Q9NZ01 [extracellular] + pmet_HMR_2262 [cytosol] -> NADP+ [cytosol] + nonadecanoyl-CoA [cytosol]
   Genes: TECR

8. (arm)
   H+ + malonyl-CoA + nonadecanoyl-CoA -> pmet_HMR_2263  (cytosol)
   Genes: ELOVL5 or ELOVL1 or ELOVL4 or ELOVL3 or ELOVL7 or ELOVL6 or ELOVL2

9. (No1)
   0.00010288 prot_Q9NYP7 [extracellular] + pmet_HMR_2263 [cytosol] -> 3-oxoheneicosanoyl-CoA [cytosol] + CO2 [cytosol] + CoA [cytosol]
   Genes: ELOVL5

10. (No1)
   3-oxoheneicosanoyl-CoA [cytosol] + H+ [cytosol] + NADPH [cytosol] + 4.7893e-05 prot_Q53GQ0 [extracellular] -> 3-hydroxyheneicosanoyl-CoA [cytosol] + NADP+ [cytosol]
   Genes: HSD17B12

11. (arm)
   3-hydroxyheneicosanoyl-CoA -> pmet_HMR_2265  (cytosol)
   Genes: HACD3 or HIGD2A or HACD1 or HACD4 or HACD2

12. (No1)
   6.6138e-11 prot_Q9P035 [extracellular] + pmet_HMR_2265 [cytosol] -> (2E)-heneicosenoyl-CoA [cytosol] + H2O [cytosol]
   Genes: HACD3

13. (arm)
   (2E)-heneicosenoyl-CoA + H+ + NADPH -> pmet_HMR_2266  (cytosol)
   Genes: TECR or TECRL

14. (No1)
   0.0016244 prot_Q9NZ01 [extracellular] + pmet_HMR_2266 [cytosol] -> heneicosanoyl-CoA [cytosol] + NADP+ [cytosol]
   Genes: TECR

15. (arm)
   H+ + heneicosanoyl-CoA + malonyl-CoA -> pmet_HMR_2267  (cytosol)
   Genes: ELOVL5 or ELOVL1 or ELOVL4 or ELOVL3 or ELOVL7 or ELOVL6 or ELOVL2

16. (No1)
   0.00010288 prot_Q9NYP7 [extracellular] + pmet_HMR_2267 [cytosol] -> 3-oxotricosanoyl-CoA [cytosol] + CO2 [cytosol] + CoA [cytosol]
   Genes: ELOVL5

17. (No1)
   3-oxotricosanoyl-CoA [cytosol] + H+ [cytosol] + NADPH [cytosol] + 4.7893e-05 prot_Q53GQ0 [extracellular] -> 3-hydroxytricosanoyl-CoA [cytosol] + NADP+ [cytosol]
   Genes: HSD17B12

18. (arm)
   3-hydroxytricosanoyl-CoA -> pmet_HMR_2269  (cytosol)
   Genes: HACD3 or HIGD2A or HACD1 or HACD4 or HACD2

19. (No1)
   6.6138e-11 prot_Q9P035 [extracellular] + pmet_HMR_2269 [cytosol] -> (2E)-tricosenoyl-CoA [cytosol] + H2O [cytosol]
   Genes: HACD3

20. (No1)
   (2E)-tricosenoyl-CoA [cytosol] + H+ [cytosol] + NADPH [cytosol] + 0.0016244 prot_Q9NZ01 [extracellular] -> NADP+ [cytosol] + tricosanoyl-CoA [cytosol]
   Genes: TECR

21. (No2)
   6.6138e-11 prot_Q9BW72 [extracellular] + pmet_HMR_2269 [cytosol] -> (2E)-tricosenoyl-CoA [cytosol] + H2O [cytosol]
   Genes: HIGD2A

22. (No3)
   6.6138e-11 prot_B0YJ81 [extracellular] + pmet_HMR_2269 [cytosol] -> (2E)-tricosenoyl-CoA [cytosol] + H2O [cytosol]
   Genes: HACD1

23. (No4)
   6.6138e-11 prot_Q5VWC8 [extracellular] + pmet_HMR_2269 [cytosol] -> (2E)-tricosenoyl-CoA [cytosol] + H2O [cytosol]
   Genes: HACD4

24. (No5)
   6.6138e-11 prot_Q6Y1H2 [extracellular] + pmet_HMR_2269 [cytosol] -> (2E)-tricosenoyl-CoA [cytosol] + H2O [cytosol]
   Genes: HACD2

25. (No2)
   0.00010288 prot_Q9BW60 [extracellular] + pmet_HMR_2267 [cytosol] -> 3-oxotricosanoyl-CoA [cytosol] + CO2 [cytosol] + CoA [cytosol]
   Genes: ELOVL1

26. (No3)
   0.00010288 prot_Q9GZR5 [extracellular] + pmet_HMR_2267 [cytosol] -> 3-oxotricosanoyl-CoA [cytosol] + CO2 [cytosol] + CoA [cytosol]
   Genes: ELOVL4

27. (No4)
   0.00010288 prot_Q9HB03 [extracellular] + pmet_HMR_2267 [cytosol] -> 3-oxotricosanoyl-CoA [cytosol] + CO2 [cytosol] + CoA [cytosol]
   Genes: ELOVL3

28. (No5)
   0.00010288 prot_A1L3X0 [extracellular] + pmet_HMR_2267 [cytosol] -> 3-oxotricosanoyl-CoA [cytosol] + CO2 [cytosol] + CoA [cytosol]
   Genes: ELOVL7

29. (No6)
   0.00010288 prot_Q9H5J4 [extracellular] + pmet_HMR_2267 [cytosol] -> 3-oxotricosanoyl-CoA [cytosol] + CO2 [cytosol] + CoA [cytosol]
   Genes: ELOVL6

30. (No7)
   0.00010288 prot_Q9NXB9 [extracellular] + pmet_HMR_2267 [cytosol] -> 3-oxotricosanoyl-CoA [cytosol] + CO2 [cytosol] + CoA [cytosol]
   Genes: ELOVL2

31. (No2)
   0.0016244 prot_Q5HYJ1 [extracellular] + pmet_HMR_2266 [cytosol] -> heneicosanoyl-CoA [cytosol] + NADP+ [cytosol]
   Genes: TECRL

32. (No2)
   6.6138e-11 prot_Q9BW72 [extracellular] + pmet_HMR_2265 [cytosol] -> (2E)-heneicosenoyl-CoA [cytosol] + H2O [cytosol]
   Genes: HIGD2A

33. (No3)
   6.6138e-11 prot_B0YJ81 [extracellular] + pmet_HMR_2265 [cytosol] -> (2E)-heneicosenoyl-CoA [cytosol] + H2O [cytosol]
   Genes: HACD1

34. (No4)
   6.6138e-11 prot_Q5VWC8 [extracellular] + pmet_HMR_2265 [cytosol] -> (2E)-heneicosenoyl-CoA [cytosol] + H2O [cytosol]
   Genes: HACD4

35. (No5)
   6.6138e-11 prot_Q6Y1H2 [extracellular] + pmet_HMR_2265 [cytosol] -> (2E)-heneicosenoyl-CoA [cytosol] + H2O [cytosol]
   Genes: HACD2

36. (No2)
   0.00010288 prot_Q9BW60 [extracellular] + pmet_HMR_2263 [cytosol] -> 3-oxoheneicosanoyl-CoA [cytosol] + CO2 [cytosol] + CoA [cytosol]
   Genes: ELOVL1

37. (No3)
   0.00010288 prot_Q9GZR5 [extracellular] + pmet_HMR_2263 [cytosol] -> 3-oxoheneicosanoyl-CoA [cytosol] + CO2 [cytosol] + CoA [cytosol]
   Genes: ELOVL4

38. (No4)
   0.00010288 prot_Q9HB03 [extracellular] + pmet_HMR_2263 [cytosol] -> 3-oxoheneicosanoyl-CoA [cytosol] + CO2 [cytosol] + CoA [cytosol]
   Genes: ELOVL3

39. (No5)
   0.00010288 prot_A1L3X0 [extracellular] + pmet_HMR_2263 [cytosol] -> 3-oxoheneicosanoyl-CoA [cytosol] + CO2 [cytosol] + CoA [cytosol]
   Genes: ELOVL7

40. (No6)
   0.00010288 prot_Q9H5J4 [extracellular] + pmet_HMR_2263 [cytosol] -> 3-oxoheneicosanoyl-CoA [cytosol] + CO2 [cytosol] + CoA [cytosol]
   Genes: ELOVL6

41. (No7)
   0.00010288 prot_Q9NXB9 [extracellular] + pmet_HMR_2263 [cytosol] -> 3-oxoheneicosanoyl-CoA [cytosol] + CO2 [cytosol] + CoA [cytosol]
   Genes: ELOVL2

42. (No2)
   0.0016244 prot_Q5HYJ1 [extracellular] + pmet_HMR_2262 [cytosol] -> NADP+ [cytosol] + nonadecanoyl-CoA [cytosol]
   Genes: TECRL

43. (No2)
   6.6138e-11 prot_Q9BW72 [extracellular] + pmet_HMR_2261 [cytosol] -> (2E)-nonadecenoyl-CoA [cytosol] + H2O [cytosol]
   Genes: HIGD2A

44. (No3)
   6.6138e-11 prot_B0YJ81 [extracellular] + pmet_HMR_2261 [cytosol] -> (2E)-nonadecenoyl-CoA [cytosol] + H2O [cytosol]
   Genes: HACD1

45. (No4)
   6.6138e-11 prot_Q5VWC8 [extracellular] + pmet_HMR_2261 [cytosol] -> (2E)-nonadecenoyl-CoA [cytosol] + H2O [cytosol]
   Genes: HACD4

46. (No5)
   6.6138e-11 prot_Q6Y1H2 [extracellular] + pmet_HMR_2261 [cytosol] -> (2E)-nonadecenoyl-CoA [cytosol] + H2O [cytosol]
   Genes: HACD2

47. (No2)
   0.00010288 prot_Q9BW60 [extracellular] + pmet_HMR_2259 [cytosol] -> 3-oxononadecanoyl-CoA [cytosol] + CO2 [cytosol] + CoA [cytosol]
   Genes: ELOVL1

48. (No3)
   0.00010288 prot_Q9GZR5 [extracellular] + pmet_HMR_2259 [cytosol] -> 3-oxononadecanoyl-CoA [cytosol] + CO2 [cytosol] + CoA [cytosol]
   Genes: ELOVL4

49. (No4)
   0.00010288 prot_Q9HB03 [extracellular] + pmet_HMR_2259 [cytosol] -> 3-oxononadecanoyl-CoA [cytosol] + CO2 [cytosol] + CoA [cytosol]
   Genes: ELOVL3

50. (No5)
   0.00010288 prot_A1L3X0 [extracellular] + pmet_HMR_2259 [cytosol] -> 3-oxononadecanoyl-CoA [cytosol] + CO2 [cytosol] + CoA [cytosol]
   Genes: ELOVL7

51. (No6)
   0.00010288 prot_Q9H5J4 [extracellular] + pmet_HMR_2259 [cytosol] -> 3-oxononadecanoyl-CoA [cytosol] + CO2 [cytosol] + CoA [cytosol]
   Genes: ELOVL6

52. (No7)
   0.00010288 prot_Q9NXB9 [extracellular] + pmet_HMR_2259 [cytosol] -> 3-oxononadecanoyl-CoA [cytosol] + CO2 [cytosol] + CoA [cytosol]
   Genes: ELOVL2